Genome-scale model of Yarrowia lipolytica W29 (yhong075-sketch/iyali26_gem): Pantothenate and CoA biosynthesis
Organism: Yarrowia lipolytica
12 reactions and 10 genes.

1. 3-methyl-2-oxobutanoate hydroxymethyltransferase, EC 2.1.2.11
   H2O + 3-methyl-2-oxobutanoate + 5,10-methylenetetrahydrofolate => 2-dehydropantoate + THF  (mitochondria)
   Genes: YALI1_B24638g
   Rhea 11824, 11825; KEGG R01226; MetaNetX MNXR188445

2. acetohydroxy acid isomeroreductase, EC 1.1.1.86
   2 H+_p+1 + 2-acetyllactic acid + NADPH => (R)-2,3-dihydroxy-3-methylbutanoate + NADP(+)_C21H28N7O17P3  (mitochondria)
   Genes: YALI1_D03952g

3. dephospho-CoA kinase, EC 2.7.1.24
   ATP + 3'-dephospho-CoA + 2 H+_p+1 => CoA + ADP  (mitochondria)
   Genes: YALI1_F13202g
   Rhea 18245, 18246; KEGG R00130; MetaNetX MNXR190944

4. ATP:pantothenate 4'-phosphotransferase, EC 2.7.1.33
   ATP + pantetheine => ADP + pantetheine 4'-phosphate  (cytoplasm)
   Genes: YALI1_D33780g
   Rhea 16373, 16374; KEGG R03018; MetaNetX MNXR103050

5. pantetheine-phosphate adenylyltransferase, EC 2.7.7.3
   ATP + pantetheine 4'-phosphate => 2 H+_p+1 + diphosphate + 3'-dephospho-CoA  (cytoplasm)
   Genes: YALI1_D24649g
   Rhea 19801, 19802; KEGG R03035; MetaNetX MNXR190696

6. 2-dehydropantoate 2-reductase, EC 1.1.1.169
   H+_p+1 + NADPH + 2-dehydropantoate => NADP(+)_C21H28N7O17P3 + (R)-pantoate  (cytoplasm)
   Genes: YALI1_F27761g
   Rhea 16233, 16234; KEGG R02472; MetaNetX MNXR97779

7. pantothenate synthase, EC 6.3.2.1
   (R)-pantoate + ATP + beta-alanine => AMP + diphosphate + (R)-pantothenate  (cytoplasm)
   Genes: YALI1_B08123g
   Rhea 10912, 10913; KEGG R02473; MetaNetX MNXR102345

8. pantothenate kinase, EC 2.7.1.33
   ATP + (R)-pantothenate => ADP + (R)-4'-phosphopantothenic acid  (cytoplasm)
   Genes: YALI1_D33780g
   Rhea 16373, 16374; KEGG R03018; MetaNetX MNXR103050

9. phosphopantothenate-cysteine ligase, EC 6.3.2.5
   CTP + L-cysteine + (R)-4'-phosphopantothenic acid => 3 H+_p+1 + CMP + diphosphate + N-[(R)-4-phosphonopantothenoyl]-L-cysteine  (cytoplasm)
   Genes: YALI1_C09380g
   MetaNetX MNXR136371

10. phosphopantothenoylcysteine decarboxylase, EC 4.1.1.36
   3 H+_p+1 + N-[(R)-4-phosphonopantothenoyl]-L-cysteine => CO2 + pantetheine 4'-phosphate  (cytoplasm)
   Genes: COBRAProtein572 and YALI1_C08173g
   Rhea 16793, 16794; KEGG R03269; MetaNetX MNXR103098

11. dephospho-CoA kinase, EC 2.7.1.24
   ATP + 3'-dephospho-CoA + 2 H+_p+1 => CoA + ADP  (cytoplasm)
   Genes: YALI1_F13202g
   Rhea 18245, 18246; KEGG R00130; MetaNetX MNXR190944

12. ATP:pantothenate 4'-phosphotransferase, EC 2.7.1.33
   ATP + N-pantothenoylcysteine => H+_p+1 + ADP + N-[(R)-4-phosphonopantothenoyl]-L-cysteine  (cytoplasm)
   Genes: YALI1_D33780g
   Rhea 16373, 16374; KEGG R03018; MetaNetX MNXR103050